# Cardiolipin Biosynthesis CL(a-13:0/i-13:0/i-18:0/a-21:0)[rac] (PW588448)

Organism: Bos taurus
Category: Metabolic
Propagated by homology from PW387235

## Reactions among these elements
1. Dihydroxyacetone phosphate + NADH => Glycerol 3-phosphate + NAD; catalysed by Glycerol-3-phosphate dehydrogenase [NAD(+)], cytoplasmic (GPD1)
2. Anteisotridecanoyl-CoA + Glycerol 3-phosphate => Coenzyme A + LysoPA(a-13:0/0:0); catalysed by Glycerol-3-phosphate acyltransferase
3. LysoPA(a-13:0/0:0) + Isotridecanoyl-CoA => PA(a-13:0/i-13:0) + Coenzyme A; catalysed by 1-Acyl-sn-glycerol-3-phosphate acyltransferase epsilon
4. Cytidine triphosphate + PA(a-13:0/i-13:0) => Pyrophosphate + CDP-DG(a-13:0/i-13:0); catalysed by Phosphatidate cytidylyltransferase 2
5. CDP-DG(a-13:0/i-13:0) + Glycerol 3-phosphate => PGP(a-13:0/i-13:0) + Cytidine monophosphate; catalysed by CDP-diacylglycerol--glycerol-3-phosphate 3-phosphatidyltransferase, mitochondrial

## Proteins
Glycerol-3-phosphate dehydrogenase [NAD(+)], cytoplasmic (GPD1, Q5EA88); Glycerol-3-phosphate dehydrogenase [NAD(+)], cytoplasmic (GPD1, Q2HJE6); Phosphatidate cytidylyltransferase 2 (CDS2, A0JNC1); CDP-diacylglycerol--glycerol-3-phosphate 3-phosphatidyltransferase, mitochondrial (PGS1, Q2KJ28); Glycerol-3-phosphate acyltransferase; 1-Acyl-sn-glycerol-3-phosphate acyltransferase epsilon; Phosphatidylglycerophosphatase and protein-tyrosine phosphatase 1; Cardiolipin synthase

## Genes in the diagram
GPAM, AGPAT4, PTPMT1, CRLS1

## Metabolites
Anteisotridecanoyl-CoA; CDP-DG(a-13:0/i-13:0); CDP-DG(i-18:0/a-21:0); Coenzyme A; Cytidine monophosphate; Cytidine triphosphate; Dihydroxyacetone phosphate; Glycerol 3-phosphate; Hydrogen Ion; Isotridecanoyl-CoA; LysoPA(a-13:0/0:0); NAD; NADH; PA(a-13:0/i-13:0); PG(16:0/16:0); PGP(a-13:0/i-13:0); Phosphate; Pyrophosphate; Water

## Description
Cardiolipin (CL) is an important component of the inner mitochondrial membrane where it constitutes about 20% of the total lipid composition. It is essential for the optimal function of numerous enzymes that are involved in mitochondrial energy metabolism (Wikipedia). Cardiolipin biosynthesis occurs mainly in the mitochondria, but there also exists an alternative synthesis route for CDP-diacylglycerol that takes place in the endoplasmic reticulum. This second route may supplement this pathway. All membrane-localized enzymes are coloured dark green in the image. First, dihydroxyacetone phosphate (or glycerone phosphate) from glycolysis is used by the cytosolic enzyme glycerol-3-phosphate dehydrogenase [NAD(+)] to synthesize sn-glycerol 3-phosphate. Second, the mitochondrial outer membrane enzyme glycerol-3-phosphate acyltransferase esterifies an acyl-group to the sn-1 position of sn-glycerol 3-phosphate to form 1-acyl-sn-glycerol 3-phosphate (lysophosphatidic acid or LPA). Third, the enzyme 1-acyl-sn-glycerol-3-phosphate acyltransferase converts LPA into phosphatidic acid (PA or 1,2-diacyl-sn-glycerol 3-phosphate) by esterifying an acyl-group to the sn-2 position of the glycerol backbone. PA is then transferred to the inner mitochondrial membrane to continue cardiolipin synthesis. Fourth, magnesium-dependent phosphatidate cytidylyltransferase catalyzes the conversion of PA into CDP-diacylglycerol. Fifth, CDP-diacylglycerol--glycerol-3-phosphate 3-phosphatidyltransferase synthesizes phosphatidylglycerophosphate (PGP). Sixth, phosphatidylglycerophosphatase and protein-tyrosine phosphatase dephosphorylates PGP to form phosphatidylglycerol (PG). Last, cardiolipin synthase catalyzes the synthesis of cardiolipin by transferring a phosphatidyl group from a second CDP-diacylglycerol to PG. It requires a divalent metal cation cofactor.